De Novo Triacylglycerol Biosynthesis TG(20:1(11Z)/18:2(9Z,12Z)/20:3(8Z,11Z,14Z)) (SMP0160112)

Organism: Bos taurus
Category: Metabolite Pathway / Metabolic
Propagated by homology from SMP0034435

Summary
A triglyceride (TG, triacylglycerol, TAG, or triacylglyceride) is an ester derived from glycerol and three fatty acids. Triglycerides are the main constituents of body fat in humans and other animals, as well as vegetable fat. They are also present in the blood to enable the bidirectional transference of adipose fat and blood glucose from the liver, and are a major component of human skin oils. (Wikipedia) De novo biosynthesis of triglycerides is also known as the phosphatidic acid pathway, and it is mainly associated with the liver and adipose tissue. All membrane-localized enzymes are coloured dark green in the image. First, dihydroxyacetone phosphate (or glycerone phosphate) from glycolysis is used by the cytosolic enzyme glycerol-3-phosphate dehydrogenase [NAD(+)] to synthesize sn-glycerol 3-phosphate. Second, the mitochondrial outer membrane enzyme glycerol-3-phosphate acyltransferase esterifies an acyl-group to the sn-1 position of sn-glycerol 3-phosphate to form 1-acyl-sn-glycerol 3-phosphate (lysophosphatidic acid or LPA). The next three steps are localized to the endoplasmic reticulum membrane. The enzyme 1-acyl-sn-glycerol-3-phosphate acyltransferase converts LPA into phosphatidic acid (1,2-diacyl-sn-glycerol 3-phosphate) by esterifying an acyl-group to the sn-2 position of the glycerol backbone. Next, magnesium-dependent phosphatidate phosphatase catalyzes the conversion of phosphatidic acid into diacylglycerol. Last, the enzyme diacylglycerol O-acyltransferase synthesizes triacylglycerol from diacylglycerol and a fatty acyl-CoA.

Proteins
Glycerol-3-phosphate dehydrogenase [NAD(+)], cytoplasmic (GPD1, Q5EA88)

Metabolites
Coenzyme A; DG(20:1(11Z)/18:2(9Z,12Z)/0:0); Dihomo-γ-Linolenoyl-CoA; Dihydroxyacetone phosphate; Glycerol 3-phosphate; Gondoyl-CoA; Hydrogen Ion; Linoleoyl-CoA; LysoPA(20:1(11Z)/0:0); NAD; NADH; PA(20:1(11Z)/18:2(9Z,12Z)); Phosphate; TG(20:1(11Z)/18:2(9Z,12Z)/20:3(8Z,11Z,14Z)); Water

Reactions among these elements
1. Dihydroxyacetone phosphate + NADH => Glycerol 3-phosphate + NAD; enzyme: Glycerol-3-phosphate dehydrogenase [NAD(+)], cytoplasmic (GPD1)
2. Gondoyl-CoA + Glycerol 3-phosphate => Coenzyme A + LysoPA(20:1(11Z)/0:0); enzyme: Glycerol-3-phosphate acyltransferase (GNPAT)
3. LysoPA(20:1(11Z)/0:0) + Linoleoyl-CoA => Coenzyme A + PA(20:1(11Z)/18:2(9Z,12Z)); enzyme: 1-Acyl-sn-glycerol-3-phosphate acyltransferase
4. PA(20:1(11Z)/18:2(9Z,12Z)) + Water => DG(20:1(11Z)/18:2(9Z,12Z)/0:0) + Phosphate; enzyme: Phosphatidate phosphatase
5. DG(20:1(11Z)/18:2(9Z,12Z)/0:0) + Dihomo-γ-Linolenoyl-CoA => TG(20:1(11Z)/18:2(9Z,12Z)/20:3(8Z,11Z,14Z)) + Coenzyme A; enzyme: Diacylglycerol O-acyltransferase

References
PMID 16305752, PMID 16276094, PMID 11860120, PMID 19393038, PMID 11827942, PMID 12077321